One subsystem of Lactobacillus crispatus strain ATCC 33820 (Tjmoutinho/Lactobacillus), a genome-scale metabolic model of Lactobacillus crispatus: 3 reactions and 4 genes.
The model file names no subsystems; reactions are grouped by the subsystem or pathway that their identifiers have in BiGG, VMH, KEGG or MetaCyc, so a group may be only a fragment of its pathway.

1. acetaldehyde:NAD+ oxidoreductase (CoA-acetylating), EC 1.2.1.10
   NAD + CoA + Acetaldehyde ⇌ NADH + Acetyl-CoA + H+  (cytosol)
   Genes: 47770__SBML_DOT@SBML_DOT__peg_._1327 or 47770__SBML_DOT@SBML_DOT__peg_._1328

2. L-phenylalanine carboxy-lyase (phenylethylamine-forming), EC 4.1.1.28, 4.1.1.53
   L-Phenylalanine + H+ → CO2 + Phenethylamine  (cytosol)
   Genes: 47770__SBML_DOT@SBML_DOT__peg_._1431

3. Phenylethylalcohol:NAD+ oxidoreductase, EC 1.1.1.1, 1.1.1.90
   NAD + 2-phenylethanol ⇌ NADH + H+ + alpha-Tolualdehyde  (cytosol)
   Genes: 47770__SBML_DOT@SBML_DOT__peg_._2021

Genes: 47770__SBML_DOT@SBML_DOT__peg_._1327, 47770__SBML_DOT@SBML_DOT__peg_._1328, 47770__SBML_DOT@SBML_DOT__peg_._1431, 47770__SBML_DOT@SBML_DOT__peg_._2021

Subsystem: Phenylalanine metabolism